Cyanoamino acid metabolism in Blattabacterium sp. (Blatta orientalis) str. Tarazona
Subsystem of Path2Models BMID000000142541, a genome-scale metabolic model of Blattabacterium sp. (Blatta orientalis) str. Tarazona. It holds 1 reaction and 1 gene.
The model assigns no subsystems; reactions are grouped by the KEGG pathway of their KEGG reaction, so a group may be only a fragment of its pathway. Arrows are two-way because the pipeline did not curate directions.

1. 5,10-Methylenetetrahydrofolate:glycine hydroxymethyltransferase (MNXR2619_i), EC 2.1.2.1
   (6R)-5,10-methylenetetrahydrofolate + H2O + glycine <=> L-serine + (6S)-5,6,7,8-tetrahydrofolate  (intracellular)
   Genes: BLBBOR_191
   KEGG R00945